742767.3 (emmamglass/ProbioticsAndWomensHealth): Metabolism of xenobiotics by cytochrome P450
Organism: Dysgonomonas mossii DSM 22836
20 reactions and 3 genes.
The model file names no subsystems; reactions are grouped by the subsystem or pathway that their identifiers have in BiGG, VMH, KEGG or MetaCyc, so a group may be only a fragment of its pathway.
Gene identifiers with a prefix, such as ges:VT84_03795, appear to be sequence matches in KEGG and can belong to other species.

1. glutathione-S-transferase, EC 2.5.1.18
   2,3-Epoxyaflatoxin B1 + GSH <=> Aflatoxin B1exo-8,9-epoxide-GSH  (cytosol)
   Genes: ges:VT84_03795 or mrm:A7982_02346

2. 1,1-Dichloroethylene-Epoxide:Glutathione S-(Chloroepoxyethyl)Transferase [2-(S-Glutathionyl)Acetyl-Chloride-Forming], EC 2.5.1.18
   2,2-Dichlorooxirane + GSH <=> 2-(S-Glutathionyl)acetyl chloride + Cl- + H+  (cytosol)
   Genes: ges:VT84_03795 or mrm:A7982_02346

3. Trichloroethene:Glutathione S-(1,2-Dichlorovinyl)Transferase, EC 2.5.1.18
   TCE + GSH <=> DCVG + H+ + Cl-  (cytosol)
   Genes: ges:VT84_03795 or mrm:A7982_02346

4. 2-(S-Glutathionyl)Acetyl-Chloride:Glutathione 2-(S-Glutathionyl)Acetyltransferase, EC 2.5.1.18
   GSH + 2-(S-Glutathionyl)acetyl chloride <=> 2-(S-Glutathionyl)acetyl glutathione + H+ + Cl-  (cytosol)
   Genes: ges:VT84_03795 or mrm:A7982_02346

5. Chloroacetyl-Chloride:Glutathione S-Chloroacetyltransferase, EC 2.5.1.18
   Chloroacetyl chloride + GSH <=> S-(2-Chloroacetyl)glutathione + H+ + Cl-  (cytosol)
   Genes: ges:VT84_03795 or mrm:A7982_02346

6. 1-Nitro-5-Hydroxy-6-Glutathionyl-5,6-Dihydronaphthalene Glutathione-Lyase (Epoxide-Forming), EC 2.5.1.18
   1-Nitronaphthalene-5,6-oxide + GSH <=> 1-Nitro-5-hydroxy-6-glutathionyl-5,6-dihydronaphthalene  (cytosol)
   Genes: ges:VT84_03795 or mrm:A7982_02346

7. 1-Nitro-7-Hydroxy-8-Glutathionyl-7,8-Dihydronaphthalene Glutathione-Lyase (Epoxide-Forming), EC 2.5.1.18
   1-Nitronaphthalene-7,8-oxide + GSH <=> 1-Nitro-7-hydroxy-8-glutathionyl-7,8-dihydronaphthalene  (cytosol)
   Genes: ges:VT84_03795 or mrm:A7982_02346

8. 2,3-Dihydro-2-S-Glutathionyl-3-Hydroxy Bromobenzene Glutathione-Lyase (Epoxide-Forming), EC 2.5.1.18
   Bromobenzene-2,3-oxide + GSH <=> 2,3-Dihydro-2-S-glutathionyl-3-hydroxy bromobenzene  (cytosol)
   Genes: ges:VT84_03795 or mrm:A7982_02346

9. 7,8-dihydro-7-hydroxy-8-S-glutathionyl-benzo[a]pyrene hydrolase, EC 2.5.1.18
   Benzo[a]pyrene-cis-7,8-dihydrodiol + GSH <=> 7,8-Dihydro-7-hydroxy-8-S-glutathionyl-benzo[a]pyrene + H2O  (cytosol)
   Genes: ges:VT84_03795 or mrm:A7982_02346

10. (1S)-Hydroxy-(2S)-Glutathionyl-1,2-Dihydronaphthalene Glutathione-Lyase (Epoxide-Forming), EC 2.5.1.18
   (1S,2R)-Naphthalene epoxide + GSH <=> (1S)-Hydroxy-(2S)-glutathionyl-1,2-dihydronaphthalene  (cytosol)
   Genes: ges:VT84_03795 or mrm:A7982_02346

11. S-(2,2-Dichloro-1-Hydroxy)Ethyl-Glutathione 2,2-Dichloroacetaldehyde-Lyase (Glutathione-Forming), EC 2.5.1.18
   2,2-Dichloroacetaldehyde + GSH <=> S-(2,2-Dichloro-1-hydroxy)ethyl glutathione  (cytosol)
   Genes: ges:VT84_03795 or mrm:A7982_02346

12. 4,5-Dihydro-4-Hydroxy-5-S-Glutathionyl-Benzo[A]Pyrene Glutathione-Lyase (Epoxide-Forming), EC 2.5.1.18
   Benzo[a]pyrene-4,5-oxide + GSH <=> 4,5-Dihydro-4-hydroxy-5-S-glutathionyl-benzo[a]pyrene  (cytosol)
   Genes: ges:VT84_03795 or mrm:A7982_02346

13. 2-Bromoacetaldehyde:Glutathione S-(Formylmethyl)Transferase, EC 2.5.1.18
   2-Bromoacetaldehyde + GSH <=> HBr + S-(Formylmethyl)glutathione + H+  (cytosol)
   Genes: ges:VT84_03795 or mrm:A7982_02346

14. 1,2-Dibromoethane:Glutathione Ethylenetransferase, EC 2.5.1.18
   1,2-Dibromoethane + GSH <=> Glutathione episulfonium ion + H+ + 2 HBr  (cytosol)
   Genes: ges:VT84_03795 or mrm:A7982_02346

15. (1R)-Glutathionyl-(2R)-Hydroxy-1,2-Dihydronaphthalene Glutathione-Lyase (Epoxide-Forming), EC 2.5.1.18
   GSH + (1S,2R)-Naphthalene epoxide <=> (1R)-Glutathionyl-(2R)-hydroxy-1,2-dihydronaphthalene  (cytosol)
   Genes: ges:VT84_03795 or mrm:A7982_02346

16. 3,4-Dihydro-3-Hydroxy-4-S-Glutathionyl Bromobenzene Glutathione-Lyase (Epoxide-Forming), EC 2.5.1.18
   Bromobenzene-3,4-oxide + GSH <=> 3,4-Dihydro-3-hydroxy-4-S-glutathionyl bromobenzene  (cytosol)
   Genes: ges:VT84_03795 or mrm:A7982_02346

17. 1-Nitro-5-Glutathionyl-6-Hydroxy-5,6-Dihydronaphthalene Glutathione-Lyase (Epoxide-Forming), EC 2.5.1.18
   GSH + 1-Nitronaphthalene-5,6-oxide <=> 1-Nitro-5-glutathionyl-6-hydroxy-5,6-dihydronaphthalene  (cytosol)
   Genes: ges:VT84_03795 or mrm:A7982_02346

18. (1R)-Hydroxy-(2R)-Glutathionyl-1,2-Dihydronaphthalene Glutathione-Lyase (Epoxide-Forming), EC 2.5.1.18
   (1R,2S)-Naphthalene epoxide + GSH <=> (1R)-Hydroxy-(2R)-glutathionyl-1,2-dihydronaphthalene  (cytosol)
   Genes: ges:VT84_03795 or mrm:A7982_02346

19. 1-Nitro-7-Glutathionyl-8-Hydroxy-7,8-Dihydronaphthalene Glutathione-Lyase (Epoxide-Forming), EC 2.5.1.18
   GSH + 1-Nitronaphthalene-7,8-oxide <=> 1-Nitro-7-glutathionyl-8-hydroxy-7,8-dihydronaphthalene  (cytosol)
   Genes: ges:VT84_03795 or mrm:A7982_02346

20. Trichloroethanol:NAD+ oxidoreductase, EC 1.1.1.1
   Chloral hydrate + NADH + H+ <=> Trichloroethanol + H2O + NAD  (cytosol)
   Genes: evi:Echvi_3219